GCA_006742065.1 (dienerlab/2026_strain_course): NAD de novo biosynthesis IV (anaerobic)
Organism: an organism or community that the file does not name
6 reactions and 4 genes.

1. ATP:nicotinamide-nucleotide adenylyltransferase (rxn00105_c0), EC 2.7.7.18
   ATP + Nicotinamide ribonucleotide ⇌ PPi + NAD  (cytosol)
   Genes: AP019716_1_493
   KEGG R00137; MetaNetX MNXR95841

2. glycerone phosphate:iminosuccinate alkyltransferase (cyclizing) (rxn02988_c0), EC 2.5.1.72
   Iminoaspartate + Glycerone-phosphate → 2 H2O + Phosphate + Quinolinate  (cytosol)
   Genes: AP019716_1_766
   KEGG R04292; MetaNetX MNXR103400

3. Nicotinate-nucleotide:pyrophosphate phosphoribosyltransferase (carboxylating) (rxn02402_c0), EC 2.4.2.19
   H+ + PRPP + Quinolinate → PPi + CO2 + Nicotinate ribonucleotide  (cytosol)
   Genes: AP019716_1_768
   KEGG R03348; MetaNetX MNXR101980

4. ATP:nicotinamide-nucleotide adenylyltransferase (rxn02155_c0), EC 2.7.7.18
   ATP + Nicotinate ribonucleotide ⇌ PPi + Deamido-NAD  (cytosol)
   Genes: AP019716_1_493
   KEGG R03005; MetaNetX MNXR101978

5. deamido-NAD+:ammonia ligase (AMP-forming) (rxn00138_c0), EC 6.3.5.1
   NH3 + ATP + Deamido-NAD → PPi + 2 H+ + NAD + AMP  (cytosol)
   Genes: AP019716_1_2563
   KEGG R00189; MetaNetX MNXR101897

6. Deamido-NAD+:L-glutamine amido-ligase (AMP-forming) (rxn00190_c0), EC 6.3.5.1
   H2O + ATP + L-Glutamine + Deamido-NAD → PPi + 2 H+ + NAD + AMP + L-Glutamate  (cytosol)
   Genes: AP019716_1_2563
   KEGG R00257; MetaNetX MNXR97678